One subsystem of AGORA 1.03 Bacillus infantis NRRL B-14911, a genome-scale metabolic model of Bacillus infantis NRRL B-14911: 37 reactions and 36 genes.

1. 1-Pyrroline-4-hydroxy-2-carboxylate aminohydrolase (decyclizing)
   1-Pyrroline-4-hydroxy-2-carboxylate + H2O + H+ <=> 2,5-Dioxopentanoate + Ammonium  (cytosol)
   Genes: g.210869.CDS.3391

2. 5-deoxyadenosine nuclosidase
   5-Deoxyadenosine + H2O => 5-deoxyribose + Adenine  (cytosol)

3. N-acetylornithine carbamoyltransferase
   N(2)-acetyl-L-ornithine + Carbamoyl phosphate => N-Acetyl-L-citrulline + phosphate  (cytosol)
   Genes: g.210869.CDS.2346

4. acetylornithine transaminase, EC 2.6.1.11
   N(2)-acetyl-L-ornithine + 2-Oxoglutarate <=> 2-acetamido-5-oxopentanoate + L-glutamate(1-)  (cytosol)
   Genes: g.210869.CDS.1504

5. ornithine transacetylase, EC 2.3.1.35
   N(2)-acetyl-L-ornithine + L-glutamate(1-) <=> N-acetyl-L-glutamate(2-) + Ornithine  (cytosol)
   Genes: g.210869.CDS.1802

6. acetylglutamate kinase, EC 2.7.2.8
   N-acetyl-L-glutamate(2-) + ATP => N-acetyl-L-gamma-glutamyl phosphate(3-) + ADP  (cytosol)
   Genes: g.210869.CDS.1868 or g.210869.CDS.1868

7. putative succinylornthine synthesis (hypothetical reaction)
   Ornithine + Succinate => H2O + N2-Succinyl-L-ornithine  (cytosol)

8. N-succinyl-L-ornithine transcarbamylase
   Carbamoyl phosphate + N2-Succinyl-L-ornithine => phosphate + N-succinyl-L-citrulline  (cytosol)

9. N-succinyl-L-citrulline desuccinylase (spontaneous)
   H2O + N-succinyl-L-citrulline => L-citrulline + H+ + Succinate  (cytosol)

10. N-(omega)-Hydroxyarginine,NADPH:oxygen oxidoreductase (nitric-oxide-forming)
   NADPH + 2 N-(omega)-Hydroxyarginine + 2 O2 <=> 2 L-citrulline + 2 H2O + H+ + NADP+ + 2 Nitric oxide  (cytosol)
   Genes: g.210869.CDS.4384

11. ornithine cyclodeaminase, EC 4.3.1.12
   Ornithine => Ammonium + L-proline  (cytosol)
   Genes: g.210869.CDS.4363

12. L-ProlineNADP+ 5-oxidoreductase
   NADP+ + L-proline <=> 1-Pyrroline-5-carboxylate + 2 H+ + NADPH  (cytosol)
   Genes: (g.210869.CDS.3320 or g.210869.CDS.1877) or g.210869.CDS.2915

13. L-Proline,2-oxoglutarate:oxygen oxidoreductase (4-hydroxylating)
   2-Oxoglutarate + O2 + L-proline => trans-4-hydroxy-L-proline + CO2 + Succinate  (cytosol)
   Genes: g.210869.CDS.2109

14. Proline dehydrogenase (trans-4-Hydroxy-L-proline)
   trans-4-hydroxy-L-proline + FAD <=> L-1-Pyrroline-3-hydroxy-5-carboxylate + FADH2 + H+  (cytosol)
   Genes: g.210869.CDS.3993

15. L-ProlineNAD+ 5-Oxidoreductase, EC 1.5.1.2, 1.5.99.8
   NAD+ + L-proline => 1-Pyrroline-5-carboxylate + 2 H+ + NADH  (cytosol)
   Genes: g.210869.CDS.1877 or g.210869.CDS.3320

16. Proline Dehydrogenase, EC 1.5.-.-, 1.5.99.8
   FAD + L-proline => 1-Pyrroline-5-carboxylate + FADH2 + H+  (cytosol)
   Genes: g.210869.CDS.3993

17. ornithine transaminase, EC 2.6.1.13
   2-Oxoglutarate + Ornithine => L-Glutamate 5-semialdehyde + L-glutamate(1-)  (cytosol)
   Genes: g.210869.CDS.4307

18. Adenosylmethionine decarboxylase
   S-Adenosyl-L-methionine + H+ <=> S-Adenosylmethioninamine + CO2  (cytosol)
   Genes: g.210869.CDS.2245 or g.210869.CDS.4658

19. allophanate hydrolase, EC 3.5.1.54
   Allophanate + H2O + 3 H+ => 2 CO2 + 2 Ammonium  (cytosol)
   Genes: g.210869.CDS.2177 and g.210869.CDS.2264

20. amidase, EC 3.5.1.4
   4-Guanidinobutanamide + H2O => 4-Guanidinobutanoate + Ammonium  (cytosol)
   Genes: g.210869.CDS.1840

21. amidase, EC 3.5.1.11, 3.5.1.4
   H2O + 2-Phenylacetamide => Ammonium + phenylacetate  (cytosol)
   Genes: g.210869.CDS.1840

22. amidase, EC 3.5.1.4
   Acetamide + H2O => acetate + Ammonium  (cytosol)
   Genes: g.210869.CDS.1840

23. amidase, EC 3.5.1.4
   Acrylamide + H2O => acrylate + Ammonium  (cytosol)
   Genes: g.210869.CDS.1840

24. Arginine deiminase
   L-argininium(1+) + H2O => L-citrulline + Ammonium  (cytosol)
   Genes: g.210869.CDS.2444 or g.210869.CDS.2444

25. arginine decarboxylase, EC 4.1.1.19
   L-argininium(1+) + H+ => agmatinium(2+) + CO2  (cytosol)
   Genes: g.210869.CDS.1735 or g.210869.CDS.324

26. agmatinase, EC 3.5.3.11
   agmatinium(2+) + H2O => Putrescine + Urea  (cytosol)
   Genes: g.210869.CDS.4119

27. L-Erythro-4-Hydroxyglutamate:2-Oxoglutarate Aminotransferase, EC 2.6.1.23
   2-Oxoglutarate + erythro-4-hydroxy-L-glutamate(1-) => 4-hydroxy-2-oxoglutarate(2-) + L-glutamate(1-)  (cytosol)
   Genes: g.210869.CDS.2364 or g.210869.CDS.3599 or g.210869.CDS.4025 or g.210869.CDS.3651

28. 2-dehydro-3-deoxy-phosphogluconate aldolase, EC 4.1.3.16, 4.1.3.42
   4-hydroxy-2-oxoglutarate(2-) <=> glyoxylate + pyruvate  (cytosol)
   Genes: ((g.210869.CDS.4484 or g.210869.CDS.5012 or g.210869.CDS.2887) and (g.210869.CDS.2887 or g.210869.CDS.5012 or g.210869.CDS.4484)) or (g.210869.CDS.2887 or g.210869.CDS.5012 or g.210869.CDS.4484)

29. gamma-glutamyl-gamma aminobutyric acid dehydrogenase, EC 1.2.1.-
   gamma-glutamyl-gamma-butyraldehyde + H2O + NADP+ <=> gamma-glutamyl-gamma aminobutyric acid + 2 H+ + NADPH  (cytosol)
   Genes: g.210869.CDS.2225

30. Gamma-glutamyl-gamma aminobutyric acid dehydrogenase, NAD
   gamma-glutamyl-gamma-butyraldehyde + H2O + NAD+ <=> gamma-glutamyl-gamma aminobutyric acid + 2 H+ + NADH  (cytosol)
   Genes: g.210869.CDS.2225

31. methylthioadenosine nucleosidase, EC 3.2.2.16, 3.2.2.9
   5-Methylthioadenosine + H2O => 5-Methylthio-D-ribose + Adenine  (cytosol)
   Genes: (g.210869.CDS.1303 or g.210869.CDS.3743) and (g.210869.CDS.3743 or g.210869.CDS.1303)

32. 5-methylthioribose kinase, EC 2.7.1.100
   5-Methylthio-D-ribose + ATP => 5-Methylthio-5-deoxy-D-ribose 1-phosphate + ADP + H+  (cytosol)
   Genes: g.210869.CDS.1356

33. 5-Methylthioribose-1-Phosphate Isomerase, EC 5.3.1.23
   5-Methylthio-5-deoxy-D-ribose 1-phosphate <=> 5-Methylthio-5-deoxy-D-ribulose 1-phosphate  (cytosol)
   Genes: g.210869.CDS.1932

34. 5-Methylthio-5-Deoxy-D-Ribulose 1-Phosphate Dehydratase, EC 4.2.1.109
   5-Methylthio-5-deoxy-D-ribulose 1-phosphate => 2,3-diketo-5-methylthio-1-phosphopentane + H2O  (cytosol)
   Genes: g.210869.CDS.1669

35. N-Carbamoylputrescine amidase
   H2O + 2 H+ + N-Carbamoylputrescine => CO2 + Ammonium + Putrescine  (cytosol)
   Genes: g.210869.CDS.1908

36. Nitric Oxide Synthase (Intermediate Forming), EC 1.14.13.39
   L-argininium(1+) + H+ + NADPH + O2 => H2O + NADP+ + N-(omega)-Hydroxyarginine  (cytosol)
   Genes: g.210869.CDS.4384

37. Succinylarginine dihydrolase, EC 3.5.3.23
   2 H2O + 2 H+ + N2-Succinyl-L-arginine => CO2 + 2 Ammonium + N2-Succinyl-L-ornithine  (cytosol)
   Genes: g.210869.CDS.2444

Genes: g.210869.CDS.3391, g.210869.CDS.1868, g.210869.CDS.2346, g.210869.CDS.1504, g.210869.CDS.2245, g.210869.CDS.4658, g.210869.CDS.4119, g.210869.CDS.2177, g.210869.CDS.2264, g.210869.CDS.1840, g.210869.CDS.2444, g.210869.CDS.1735, g.210869.CDS.324, g.210869.CDS.4484, g.210869.CDS.5012, g.210869.CDS.2887, g.210869.CDS.2364, g.210869.CDS.3599, g.210869.CDS.4025, g.210869.CDS.3651, g.210869.CDS.2225, g.210869.CDS.1669, g.210869.CDS.1303, g.210869.CDS.3743, g.210869.CDS.1932, g.210869.CDS.1356, g.210869.CDS.1908, g.210869.CDS.4384, g.210869.CDS.4363, g.210869.CDS.4307, g.210869.CDS.1802, g.210869.CDS.3320, g.210869.CDS.1877, g.210869.CDS.2915, g.210869.CDS.2109, g.210869.CDS.3993

Subsystem: Arginine and proline metabolism